Tyrosine, Tryptophan, and Phenylalanine Metabolism in Helicobacter pylori 26695
Subsystem of Helicobacter pylori 26695 (Bhagyasri20/ScRNA_seq), a genome-scale metabolic model of Helicobacter pylori 26695. It holds 19 reactions and 20 genes.
The model file names no subsystems; reactions are grouped by the subsystem or pathway that their identifiers have in BiGG, VMH, KEGG or MetaCyc, so a group may be only a fragment of its pathway.

1. Amidase (AMID2), EC 3.5.1.11, 3.5.1.4
   H2O + 2-Phenylacetamide -> Ammonium + Phenylacetate  (cytosol)
   Genes: 85962.8.peg.305

2. 3-deoxy-D-arabino-heptulosonate 7-phosphate synthetase (DDPA), EC 2.5.1.54
   D-Erythrose 4-phosphate + H2O + Phosphoenolpyruvate -> 2-Dehydro-3-deoxy-D-arabino-heptonate 7-phosphate + phosphate  (cytosol)
   Genes: 85962.8.peg.142

3. 3-dehydroquinate synthase (DHQS), EC 4.2.3.4
   2-Dehydro-3-deoxy-D-arabino-heptonate 7-phosphate -> 3-Dehydroquinate + phosphate  (cytosol)
   Genes: 85962.8.peg.294

4. 3-dehydroquinate dehydratase, irreversible (DHQTi), EC 4.2.1.10
   3-Dehydroquinate -> 3-Dehydroshikimate + H2O  (cytosol)
   Genes: 85962.8.peg.1087

5. Shikimate dehydrogenase (SHK3Dr), EC 1.1.1.25, 1.1.1.282
   3-Dehydroshikimate + H+ + NADPH <-> NADP+ + Shikimate  (cytosol)
   Genes: 85962.8.peg.1308

6. Shikimate kinase (SHKK), EC 2.7.1.71
   ATP-energy + Shikimate -> ADP + H+ + Shikimate 5-phosphate  (cytosol)
   Genes: 85962.8.167_1.peg

7. 3-phosphoshikimate 1-carboxyvinyltransferase (PSCVT), EC 2.5.1.19
   Phosphoenolpyruvate + Shikimate 5-phosphate <-> 5-O-(1-Carboxyvinyl)-3-phosphoshikimate + phosphate  (cytosol)
   Genes: 85962.8.414_6.peg

8. Chorismate synthase (CHORS), EC 4.2.3.5
   5-O-(1-Carboxyvinyl)-3-phosphoshikimate -> Chorismate + phosphate  (cytosol)
   Genes: 85962.8.694.peg

9. Anthranilate synthase (ANS), EC 4.1.3.27
   Chorismate + L-glutamine -> Anthranilate + L-glutamate + H+ + Pyruvate  (cytosol)
   Genes: 85962.8.1340_2.peg or 85962.8.1341_1.peg

10. Anthranilate phosphoribosyltransferase (ANPRT), EC 2.4.2.18
   Anthranilate + 5-Phospho-alpha-D-ribose 1-diphosphate -> Diphosphate + N-(5-Phospho-D-ribosyl)anthranilate  (cytosol)
   Genes: 85962.8.1339_5.peg

11. Phenylalanine Transaminase (PHETA1), EC 2.6.1.1, 2.6.1.5, 2.6.1.57
   2-Oxoglutarate + L-phenylalanine <-> L-glutamate + Keto-phenylpyruvate  (cytosol)
   Genes: 85962.8.703_10_21.peg

12. Tyrosine Transaminase (TYRTA), EC 2.6.1.1, 2.6.1.5, 2.6.1.57
   2-Oxoglutarate + L-tyrosine <-> 3-(4-hydroxyphenyl)pyruvate + L-glutamate  (cytosol)
   Genes: 85962.8.703_10_21.peg

13. Chorismate mutase (CHORM), EC 5.4.99.5
   Chorismate -> Prephenate  (cytosol)
   Genes: 85962.8.302_10.peg or 85962.8.703_10_21.peg

14. Prephenate dehydrogenase (PPND), EC 1.3.1.12
   NAD+ + Prephenate -> 3-(4-hydroxyphenyl)pyruvate + CO2 + NADH  (cytosol)
   Genes: 85962.8.1445_24.peg

15. PrephenateNADP+ oxidoreductase(decarboxylating) (PPND2), EC 1.3.1.13
   NADP+ + Prephenate -> 3-(4-hydroxyphenyl)pyruvate + CO2 + NADPH  (cytosol)
   Genes: 85962.8.peg.1445

16. Indole-3-glycerol-phosphate synthase (IGPS), EC 4.1.1.48
   1-(2-Carboxyphenylamino)-1-deoxy-D-ribulose 5-phosphate + H+ -> C-(3-Indolyl)-glycerol 3-phosphate + CO2 + H2O  (cytosol)
   Genes: 85962.8.1338_9_6.peg

17. Tryptophan synthase (indoleglycerol phosphate) (TRPS1), EC 4.2.1.20
   C-(3-Indolyl)-glycerol 3-phosphate + L-serine -> Glyceraldehyde 3-phosphate + H2O + L-tryptophan  (cytosol)
   Genes: 85962.8.1336_10.peg or 85962.8.1337_11.peg

18. Tryptophan synthase (indoleglycerol phosphate) (TRPS3), EC 4.1.2.8, 4.2.1.20
   C-(3-Indolyl)-glycerol 3-phosphate -> Glyceraldehyde 3-phosphate + Indole  (cytosol)
   Genes: 85962.8.peg.1336 and 85962.8.peg.1337

19. Tryptophan synthase (indole) (TRPS2), EC 4.2.1.122, 4.2.1.20
   Indole + L-serine -> H2O + L-tryptophan  (cytosol)
   Genes: 85962.8.peg.1336 and 85962.8.peg.1337

Genes: 85962.8.peg.305, 85962.8.1445_24.peg, 85962.8.peg.1445, 85962.8.1339_5.peg, 85962.8.1340_2.peg, 85962.8.1341_1.peg, 85962.8.694.peg, 85962.8.peg.142, 85962.8.peg.294, 85962.8.peg.1087, 85962.8.1338_9_6.peg, 85962.8.414_6.peg, 85962.8.peg.1308, 85962.8.167_1.peg, 85962.8.1336_10.peg, 85962.8.1337_11.peg, 85962.8.302_10.peg, 85962.8.703_10_21.peg, 85962.8.peg.1336, 85962.8.peg.1337